A KEGG organism pathway
Organism: Sinorhizobium meliloti AK83 (Prokaryotes > Bacteria > Alphaproteobacteria > Sinorhizobium)
The steps and any description are KEGG's general ones. This genome's genes are matched to them by orthology.

Reaction sequence 1
1) Acetyl-[acyl-carrier protein] + Malonyl-[acyl-carrier protein] => Acetoacetyl-[acp]. Acetyl-[acyl-carrier protein] + Malonyl-[acyl-carrier protein] <=> Acetoacetyl-[acp] + CO2 + Acyl-carrier protein (R04355, EC 2.3.1.179, 2.3.1.41). Catalysed by 3-oxoacyl-[acyl-carrier-protein] synthase I: Sinme_3574; 3-oxoacyl-[acyl-carrier-protein] synthase II: Sinme_0940, Sinme_1910, Sinme_1911.
2) Acetoacetyl-[acp] => (3R)-3-Hydroxybutanoyl-[acyl-carrier protein]. (3R)-3-Hydroxybutanoyl-[acyl-carrier protein] + NADP+ <=> Acetoacetyl-[acp] + NADPH + H+ (R04533, EC 1.1.1.100). Catalysed by 3-oxoacyl-[acyl-carrier protein] reductase: Sinme_0938, Sinme_3066, Sinme_3693, Sinme_3728, Sinme_5275, Sinme_5859, Sinme_6332.
3) (3R)-3-Hydroxybutanoyl-[acyl-carrier protein] => But-2-enoyl-[acyl-carrier protein]. (3R)-3-Hydroxybutanoyl-[acyl-carrier protein] <=> But-2-enoyl-[acyl-carrier protein] + H2O (R04428, EC 4.2.1.59). Catalysed by 3-hydroxyacyl-[acyl-carrier protein] dehydratase / trans-2-decenoyl-[acyl-carrier protein] isomerase: Sinme_3575; 3-hydroxyacyl-[acyl-carrier-protein] dehydratase: Sinme_1307, Sinme_1912.
4) But-2-enoyl-[acyl-carrier protein] => Butyryl-[acp]. Butyryl-[acp] + NAD+ <=> But-2-enoyl-[acyl-carrier protein] + NADH + H+ (R04429, EC 1.3.1.9). Catalysed by enoyl-[acyl-carrier protein] reductase I: Sinme_0605, Sinme_3573. Alternatively: Butyryl-[acp] + NADP+ <=> But-2-enoyl-[acyl-carrier protein] + NADPH + H+ (R04430, EC 1.3.1.10). Catalysed by enoyl-[acyl-carrier protein] reductase I: Sinme_0605, Sinme_3573.
5) Butyryl-[acp] + Malonyl-[acyl-carrier protein] => 3-Oxohexanoyl-[acp]. Butyryl-[acp] + Malonyl-[acyl-carrier protein] <=> 3-Oxohexanoyl-[acp] + CO2 + Acyl-carrier protein (R04952, EC 2.3.1.179, 2.3.1.41). Catalysed by 3-oxoacyl-[acyl-carrier-protein] synthase I: Sinme_3574; 3-oxoacyl-[acyl-carrier-protein] synthase II: Sinme_0940, Sinme_1910, Sinme_1911.
6) 3-Oxohexanoyl-[acp] => (3R)-3-Hydroxyhexanoyl-[acyl-carrier protein]. (3R)-3-Hydroxyhexanoyl-[acyl-carrier protein] + NADP+ <=> 3-Oxohexanoyl-[acp] + NADPH + H+ (R04953, EC 1.1.1.100). Catalysed by 3-oxoacyl-[acyl-carrier protein] reductase: Sinme_0938, Sinme_3066, Sinme_3693, Sinme_3728, Sinme_5275, Sinme_5859, Sinme_6332.
7) (3R)-3-Hydroxyhexanoyl-[acyl-carrier protein] => trans-Hex-2-enoyl-[acp]. (3R)-3-Hydroxyhexanoyl-[acyl-carrier protein] <=> trans-Hex-2-enoyl-[acp] + H2O (R04954, EC 4.2.1.59). Catalysed by 3-hydroxyacyl-[acyl-carrier protein] dehydratase / trans-2-decenoyl-[acyl-carrier protein] isomerase: Sinme_3575; 3-hydroxyacyl-[acyl-carrier-protein] dehydratase: Sinme_1307, Sinme_1912.
8) trans-Hex-2-enoyl-[acp] => Hexanoyl-[acp]. Hexanoyl-[acp] + NAD+ <=> trans-Hex-2-enoyl-[acp] + NADH + H+ (R04955, EC 1.3.1.9). Catalysed by enoyl-[acyl-carrier protein] reductase I: Sinme_0605, Sinme_3573. Alternatively: Hexanoyl-[acp] + NADP+ <=> trans-Hex-2-enoyl-[acp] + NADPH + H+ (R04956, EC 1.3.1.10). Catalysed by enoyl-[acyl-carrier protein] reductase I: Sinme_0605, Sinme_3573.
9) Hexanoyl-[acp] + Malonyl-[acyl-carrier protein] => 3-Oxooctanoyl-[acp]. Hexanoyl-[acp] + Malonyl-[acyl-carrier protein] <=> 3-Oxooctanoyl-[acp] + CO2 + Acyl-carrier protein (R04957, EC 2.3.1.179, 2.3.1.41). Catalysed by 3-oxoacyl-[acyl-carrier-protein] synthase I: Sinme_3574; 3-oxoacyl-[acyl-carrier-protein] synthase II: Sinme_0940, Sinme_1910, Sinme_1911.
10) 3-Oxooctanoyl-[acp] => (3R)-3-Hydroxyoctanoyl-[acyl-carrier protein]. (3R)-3-Hydroxyoctanoyl-[acyl-carrier protein] + NADP+ <=> 3-Oxooctanoyl-[acp] + NADPH + H+ (R04536, EC 1.1.1.100). Catalysed by 3-oxoacyl-[acyl-carrier protein] reductase: Sinme_0938, Sinme_3066, Sinme_3693, Sinme_3728, Sinme_5275, Sinme_5859, Sinme_6332.
11) (3R)-3-Hydroxyoctanoyl-[acyl-carrier protein] => trans-Oct-2-enoyl-[acp]. (3R)-3-Hydroxyoctanoyl-[acyl-carrier protein] <=> trans-Oct-2-enoyl-[acp] + H2O (R04537, EC 4.2.1.59). Catalysed by 3-hydroxyacyl-[acyl-carrier protein] dehydratase / trans-2-decenoyl-[acyl-carrier protein] isomerase: Sinme_3575; 3-hydroxyacyl-[acyl-carrier-protein] dehydratase: Sinme_1307, Sinme_1912.
12) trans-Oct-2-enoyl-[acp] => Octanoyl-[acp]. Octanoyl-[acp] + NAD+ <=> trans-Oct-2-enoyl-[acp] + NADH + H+ (R04958, EC 1.3.1.9). Catalysed by enoyl-[acyl-carrier protein] reductase I: Sinme_0605, Sinme_3573. Alternatively: Octanoyl-[acp] + NADP+ <=> trans-Oct-2-enoyl-[acp] + NADPH + H+ (R04959, EC 1.3.1.10). Catalysed by enoyl-[acyl-carrier protein] reductase I: Sinme_0605, Sinme_3573.
13) Octanoyl-[acp] + Malonyl-[acyl-carrier protein] => 3-Oxodecanoyl-[acp]. Octanoyl-[acp] + Malonyl-[acyl-carrier protein] <=> 3-Oxodecanoyl-[acp] + CO2 + Acyl-carrier protein (R04960, EC 2.3.1.179, 2.3.1.41). Catalysed by 3-oxoacyl-[acyl-carrier-protein] synthase I: Sinme_3574; 3-oxoacyl-[acyl-carrier-protein] synthase II: Sinme_0940, Sinme_1910, Sinme_1911.
14) 3-Oxodecanoyl-[acp] => (3R)-3-Hydroxydecanoyl-[acyl-carrier protein]. (3R)-3-Hydroxydecanoyl-[acyl-carrier protein] + NADP+ <=> 3-Oxodecanoyl-[acp] + NADPH (R04534, EC 1.1.1.100). Catalysed by 3-oxoacyl-[acyl-carrier protein] reductase: Sinme_0938, Sinme_3066, Sinme_3693, Sinme_3728, Sinme_5275, Sinme_5859, Sinme_6332.
15) (3R)-3-Hydroxydecanoyl-[acyl-carrier protein] => trans-Dec-2-enoyl-[acp]. (3R)-3-Hydroxydecanoyl-[acyl-carrier protein] <=> trans-Dec-2-enoyl-[acp] + H2O (R04535, EC 4.2.1.59). Catalysed by 3-hydroxyacyl-[acyl-carrier protein] dehydratase / trans-2-decenoyl-[acyl-carrier protein] isomerase: Sinme_3575; 3-hydroxyacyl-[acyl-carrier-protein] dehydratase: Sinme_1307, Sinme_1912.
16) trans-Dec-2-enoyl-[acp] => Decanoyl-[acp]. Decanoyl-[acp] + NAD+ <=> trans-Dec-2-enoyl-[acp] + NADH + H+ (R04961, EC 1.3.1.9). Catalysed by enoyl-[acyl-carrier protein] reductase I: Sinme_0605, Sinme_3573. Alternatively: Decanoyl-[acp] + NADP+ <=> trans-Dec-2-enoyl-[acp] + NADPH + H+ (R04962, EC 1.3.1.10). Catalysed by enoyl-[acyl-carrier protein] reductase I: Sinme_0605, Sinme_3573.
17) Decanoyl-[acp] + Malonyl-[acyl-carrier protein] => 3-Oxododecanoyl-[acp]. Decanoyl-[acp] + Malonyl-[acyl-carrier protein] <=> 3-Oxododecanoyl-[acp] + CO2 + Acyl-carrier protein (R04963, EC 2.3.1.179, 2.3.1.41). Catalysed by 3-oxoacyl-[acyl-carrier-protein] synthase I: Sinme_3574; 3-oxoacyl-[acyl-carrier-protein] synthase II: Sinme_0940, Sinme_1910, Sinme_1911.
18) 3-Oxododecanoyl-[acp] => (3R)-3-Hydroxydodecanoyl-[acyl-carrier protein]. (3R)-3-Hydroxydodecanoyl-[acyl-carrier protein] + NADP+ <=> 3-Oxododecanoyl-[acp] + NADPH + H+ (R04964, EC 1.1.1.100). Catalysed by 3-oxoacyl-[acyl-carrier protein] reductase: Sinme_0938, Sinme_3066, Sinme_3693, Sinme_3728, Sinme_5275, Sinme_5859, Sinme_6332.
19) (3R)-3-Hydroxydodecanoyl-[acyl-carrier protein] => trans-Dodec-2-enoyl-[acp]. (3R)-3-Hydroxydodecanoyl-[acyl-carrier protein] <=> trans-Dodec-2-enoyl-[acp] + H2O (R04965, EC 4.2.1.59). Catalysed by 3-hydroxyacyl-[acyl-carrier protein] dehydratase / trans-2-decenoyl-[acyl-carrier protein] isomerase: Sinme_3575; 3-hydroxyacyl-[acyl-carrier-protein] dehydratase: Sinme_1307, Sinme_1912.
20) trans-Dodec-2-enoyl-[acp] => Dodecanoyl-[acyl-carrier protein]. Dodecanoyl-[acyl-carrier protein] + NAD+ <=> trans-Dodec-2-enoyl-[acp] + NADH + H+ (R04724, EC 1.3.1.9). Catalysed by enoyl-[acyl-carrier protein] reductase I: Sinme_0605, Sinme_3573. Alternatively: Dodecanoyl-[acyl-carrier protein] + NADP+ <=> trans-Dodec-2-enoyl-[acp] + NADPH + H+ (R04725, EC 1.3.1.10). Catalysed by enoyl-[acyl-carrier protein] reductase I: Sinme_0605, Sinme_3573.
21) Dodecanoyl-[acyl-carrier protein] + Malonyl-[acyl-carrier protein] => 3-Oxotetradecanoyl-[acp]. Dodecanoyl-[acyl-carrier protein] + Malonyl-[acyl-carrier protein] <=> 3-Oxotetradecanoyl-[acp] + CO2 + Acyl-carrier protein (R04726, EC 2.3.1.179, 2.3.1.41). Catalysed by 3-oxoacyl-[acyl-carrier-protein] synthase I: Sinme_3574; 3-oxoacyl-[acyl-carrier-protein] synthase II: Sinme_0940, Sinme_1910, Sinme_1911.
22) 3-Oxotetradecanoyl-[acp] => (3R)-3-Hydroxytetradecanoyl-[acyl-carrier protein]. (3R)-3-Hydroxytetradecanoyl-[acyl-carrier protein] + NADP+ <=> 3-Oxotetradecanoyl-[acp] + NADPH + H+ (R04566, EC 1.1.1.100). Catalysed by 3-oxoacyl-[acyl-carrier protein] reductase: Sinme_0938, Sinme_3066, Sinme_3693, Sinme_3728, Sinme_5275, Sinme_5859, Sinme_6332.
23) (3R)-3-Hydroxytetradecanoyl-[acyl-carrier protein] => trans-Tetradec-2-enoyl-[acp]. (3R)-3-Hydroxytetradecanoyl-[acyl-carrier protein] <=> trans-Tetradec-2-enoyl-[acp] + H2O (R04568, EC 4.2.1.59). Catalysed by 3-hydroxyacyl-[acyl-carrier protein] dehydratase / trans-2-decenoyl-[acyl-carrier protein] isomerase: Sinme_3575; 3-hydroxyacyl-[acyl-carrier-protein] dehydratase: Sinme_1307, Sinme_1912.
24) trans-Tetradec-2-enoyl-[acp] => Tetradecanoyl-[acp]. Tetradecanoyl-[acp] + NAD+ <=> trans-Tetradec-2-enoyl-[acp] + NADH + H+ (R04966, EC 1.3.1.9). Catalysed by enoyl-[acyl-carrier protein] reductase I: Sinme_0605, Sinme_3573. Alternatively: Tetradecanoyl-[acp] + NADP+ <=> trans-Tetradec-2-enoyl-[acp] + NADPH + H+ (R04967, EC 1.3.1.10). Catalysed by enoyl-[acyl-carrier protein] reductase I: Sinme_0605, Sinme_3573.
25) Tetradecanoyl-[acp] + Malonyl-[acyl-carrier protein] => 3-Oxohexadecanoyl-[acp]. Tetradecanoyl-[acp] + Malonyl-[acyl-carrier protein] <=> 3-Oxohexadecanoyl-[acp] + CO2 + Acyl-carrier protein (R04968, EC 2.3.1.179, 2.3.1.41). Catalysed by 3-oxoacyl-[acyl-carrier-protein] synthase I: Sinme_3574; 3-oxoacyl-[acyl-carrier-protein] synthase II: Sinme_0940, Sinme_1910, Sinme_1911.
26) 3-Oxohexadecanoyl-[acp] => (3R)-3-Hydroxypalmitoyl-[acyl-carrier protein]. (3R)-3-Hydroxypalmitoyl-[acyl-carrier protein] + NADP+ <=> 3-Oxohexadecanoyl-[acp] + NADPH + H+ (R04543, EC 1.1.1.100). Catalysed by 3-oxoacyl-[acyl-carrier protein] reductase: Sinme_0938, Sinme_3066, Sinme_3693, Sinme_3728, Sinme_5275, Sinme_5859, Sinme_6332.
27) (3R)-3-Hydroxypalmitoyl-[acyl-carrier protein] => trans-Hexadec-2-enoyl-[acp]. (3R)-3-Hydroxypalmitoyl-[acyl-carrier protein] <=> trans-Hexadec-2-enoyl-[acp] + H2O (R04544, EC 4.2.1.59). Catalysed by 3-hydroxyacyl-[acyl-carrier protein] dehydratase / trans-2-decenoyl-[acyl-carrier protein] isomerase: Sinme_3575; 3-hydroxyacyl-[acyl-carrier-protein] dehydratase: Sinme_1307, Sinme_1912.
28) trans-Hexadec-2-enoyl-[acp] => Hexadecanoyl-[acp]. Hexadecanoyl-[acp] + NAD+ <=> trans-Hexadec-2-enoyl-[acp] + NADH + H+ (R04969, EC 1.3.1.9). Catalysed by enoyl-[acyl-carrier protein] reductase I: Sinme_0605, Sinme_3573. Alternatively: Hexadecanoyl-[acp] + NADP+ <=> trans-Hexadec-2-enoyl-[acp] + NADPH + H+ (R04970, EC 1.3.1.10). Catalysed by enoyl-[acyl-carrier protein] reductase I: Sinme_0605, Sinme_3573.

Reaction sequence 2 (genes listed for only part of it)
1) Acetyl-CoA => Malonyl-CoA. ATP + Acetyl-CoA + HCO3- <=> ADP + Orthophosphate + Malonyl-CoA (R00742, EC 6.4.1.2). Catalysed by acetyl-CoA carboxylase, biotin carboxylase subunit: Sinme_1114; acetyl-CoA carboxylase carboxyl transferase subunit alpha: Sinme_2738; acetyl-CoA carboxylase carboxyl transferase subunit beta: Sinme_3361; acetyl-CoA carboxylase biotin carboxyl carrier protein: Sinme_1115; acetyl-CoA/propionyl-CoA/long-chain acyl-CoA carboxylase, biotin carboxylase, biotin carboxyl carrier protein: Sinme_6686.
2) Malonyl-CoA => Malonyl-[acyl-carrier protein]. Malonyl-CoA + Acyl-carrier protein <=> CoA + Malonyl-[acyl-carrier protein] (R01626, EC 2.3.1.39). Catalysed by [acyl-carrier-protein] S-malonyltransferase: Sinme_0937.
3) From the substrate of step 1: Acetyl-CoA => Acetyl-[acyl-carrier protein]. Reaction R01624. No gene is listed for this step.
4) Acetyl-[acyl-carrier protein] + Malonyl-[acyl-carrier protein] => Acetoacetyl-[acp]. Reaction R04355 (Sinme_3574, Sinme_0940, Sinme_1910, Sinme_1911), as in step 1 of reaction sequence 1.
* Alternative to steps 3-4: Acetyl-CoA + Malonyl-[acyl-carrier protein] => Acetoacetyl-[acp]. Acetyl-CoA + Malonyl-[acyl-carrier protein] <=> Acetoacetyl-[acp] + CoA + CO2 (R10707, EC 2.3.1.180). Catalysed by 3-oxoacyl-[acyl-carrier-protein] synthase III: Sinme_1020.

Reaction sequence 3 (genes listed for only part of it)
1) Palmitoyl-CoA => trans-Hexadec-2-enoyl-CoA. Palmitoyl-CoA + FAD <=> trans-Hexadec-2-enoyl-CoA + FADH2 (R01279, EC 1.3.8.7). Catalysed by acyl-CoA dehydrogenase: Sinme_2231.
2) trans-Hexadec-2-enoyl-CoA <=> (S)-3-Hydroxyhexadecanoyl-CoA. (S)-3-Hydroxyhexadecanoyl-CoA <=> trans-Hexadec-2-enoyl-CoA + H2O (R04738, EC 4.2.1.17). Catalysed by enoyl-CoA hydratase: Sinme_3697; 3-hydroxyacyl-CoA dehydrogenase / enoyl-CoA hydratase / 3-hydroxybutyryl-CoA epimerase: Sinme_0176.
3) (S)-3-Hydroxyhexadecanoyl-CoA <=> 3-Oxopalmitoyl-CoA. (S)-3-Hydroxyhexadecanoyl-CoA + NAD+ <=> 3-Oxopalmitoyl-CoA + NADH + H+ (R04737, EC 1.1.1.35). Catalysed by 3-hydroxyacyl-CoA dehydrogenase / enoyl-CoA hydratase / 3-hydroxybutyryl-CoA epimerase: Sinme_0176; 3-hydroxyacyl-CoA dehydrogenase: Sinme_4193.
4) 3-Oxopalmitoyl-CoA <=> Tetradecanoyl-CoA + Acetyl-CoA. Reaction R03991. No gene is listed for this step.
5) Tetradecanoyl-CoA => trans-Tetradec-2-enoyl-CoA. Tetradecanoyl-CoA + FAD <=> trans-Tetradec-2-enoyl-CoA + FADH2 (R03990, EC 1.3.8.7). Catalysed by acyl-CoA dehydrogenase: Sinme_2231.
6) trans-Tetradec-2-enoyl-CoA <=> (S)-3-Hydroxytetradecanoyl-CoA. (S)-3-Hydroxytetradecanoyl-CoA <=> trans-Tetradec-2-enoyl-CoA + H2O (R04740, EC 4.2.1.17). Catalysed by enoyl-CoA hydratase: Sinme_3697; 3-hydroxyacyl-CoA dehydrogenase / enoyl-CoA hydratase / 3-hydroxybutyryl-CoA epimerase: Sinme_0176.
7) (S)-3-Hydroxytetradecanoyl-CoA <=> 3-Oxotetradecanoyl-CoA. (S)-3-Hydroxytetradecanoyl-CoA + NAD+ <=> 3-Oxotetradecanoyl-CoA + NADH (R04739, EC 1.1.1.35). Catalysed by 3-hydroxyacyl-CoA dehydrogenase / enoyl-CoA hydratase / 3-hydroxybutyryl-CoA epimerase: Sinme_0176; 3-hydroxyacyl-CoA dehydrogenase: Sinme_4193.
8) 3-Oxotetradecanoyl-CoA <=> Lauroyl-CoA + Acetyl-CoA. Reaction R03858. No gene is listed for this step.
9) Lauroyl-CoA => 2-trans-Dodecenoyl-CoA. Lauroyl-CoA + FAD <=> 2-trans-Dodecenoyl-CoA + FADH2 (R03857, EC 1.3.8.7). Catalysed by acyl-CoA dehydrogenase: Sinme_2231.
10) 2-trans-Dodecenoyl-CoA <=> (S)-3-Hydroxydodecanoyl-CoA. (S)-3-Hydroxydodecanoyl-CoA <=> 2-trans-Dodecenoyl-CoA + H2O (R04170, EC 4.2.1.17). Catalysed by enoyl-CoA hydratase: Sinme_3697; 3-hydroxyacyl-CoA dehydrogenase / enoyl-CoA hydratase / 3-hydroxybutyryl-CoA epimerase: Sinme_0176.
11) (S)-3-Hydroxydodecanoyl-CoA <=> 3-Oxododecanoyl-CoA. (S)-3-Hydroxydodecanoyl-CoA + NAD+ <=> 3-Oxododecanoyl-CoA + NADH + H+ (R04741, EC 1.1.1.35). Catalysed by 3-hydroxyacyl-CoA dehydrogenase / enoyl-CoA hydratase / 3-hydroxybutyryl-CoA epimerase: Sinme_0176; 3-hydroxyacyl-CoA dehydrogenase: Sinme_4193.
12) 3-Oxododecanoyl-CoA <=> Decanoyl-CoA + Acetyl-CoA. Reaction R04742. No gene is listed for this step.
13) Decanoyl-CoA => trans-Dec-2-enoyl-CoA. Decanoyl-CoA + FAD <=> trans-Dec-2-enoyl-CoA + FADH2 (R04754, EC 1.3.8.7). Catalysed by acyl-CoA dehydrogenase: Sinme_2231.
14) trans-Dec-2-enoyl-CoA <=> (S)-Hydroxydecanoyl-CoA. (S)-Hydroxydecanoyl-CoA <=> trans-Dec-2-enoyl-CoA + H2O (R04744, EC 4.2.1.17). Catalysed by enoyl-CoA hydratase: Sinme_3697; 3-hydroxyacyl-CoA dehydrogenase / enoyl-CoA hydratase / 3-hydroxybutyryl-CoA epimerase: Sinme_0176.
15) (S)-Hydroxydecanoyl-CoA <=> 3-Oxodecanoyl-CoA. (S)-Hydroxydecanoyl-CoA + NAD+ <=> 3-Oxodecanoyl-CoA + NADH + H+ (R04743, EC 1.1.1.35). Catalysed by 3-hydroxyacyl-CoA dehydrogenase: Sinme_4193.
16) 3-Oxodecanoyl-CoA <=> Octanoyl-CoA + Acetyl-CoA. Reaction R03778. No gene is listed for this step.
17) Octanoyl-CoA => trans-Oct-2-enoyl-CoA. Octanoyl-CoA + FAD <=> trans-Oct-2-enoyl-CoA + FADH2 (R03777, EC 1.3.8.7). Catalysed by acyl-CoA dehydrogenase: Sinme_2231.
18) trans-Oct-2-enoyl-CoA <=> (S)-3-Hydroxyoctanoyl-CoA. (S)-3-Hydroxyoctanoyl-CoA <=> trans-Oct-2-enoyl-CoA + H2O (R04746, EC 4.2.1.17). Catalysed by enoyl-CoA hydratase: Sinme_3697; 3-hydroxyacyl-CoA dehydrogenase / enoyl-CoA hydratase / 3-hydroxybutyryl-CoA epimerase: Sinme_0176.
19) (S)-3-Hydroxyoctanoyl-CoA <=> 3-Oxooctanoyl-CoA. (S)-3-Hydroxyoctanoyl-CoA + NAD+ <=> 3-Oxooctanoyl-CoA + NADH + H+ (R04745, EC 1.1.1.35). Catalysed by 3-hydroxyacyl-CoA dehydrogenase / enoyl-CoA hydratase / 3-hydroxybutyryl-CoA epimerase: Sinme_0176; 3-hydroxyacyl-CoA dehydrogenase: Sinme_4193.
20) 3-Oxooctanoyl-CoA <=> Hexanoyl-CoA + Acetyl-CoA. Reaction R04747. No gene is listed for this step.
21) Hexanoyl-CoA => trans-Hex-2-enoyl-CoA. Hexanoyl-CoA + FAD <=> trans-Hex-2-enoyl-CoA + FADH2 (R04751, EC 1.3.8.7). Catalysed by acyl-CoA dehydrogenase: Sinme_2231.
22) trans-Hex-2-enoyl-CoA <=> (S)-Hydroxyhexanoyl-CoA. (S)-Hydroxyhexanoyl-CoA <=> trans-Hex-2-enoyl-CoA + H2O (R04749, EC 4.2.1.17). Catalysed by enoyl-CoA hydratase: Sinme_3697; 3-hydroxyacyl-CoA dehydrogenase / enoyl-CoA hydratase / 3-hydroxybutyryl-CoA epimerase: Sinme_0176.
23) (S)-Hydroxyhexanoyl-CoA <=> 3-Oxohexanoyl-CoA. (S)-Hydroxyhexanoyl-CoA + NAD+ <=> 3-Oxohexanoyl-CoA + NADH + H+ (R04748, EC 1.1.1.35). Catalysed by 3-hydroxyacyl-CoA dehydrogenase / enoyl-CoA hydratase / 3-hydroxybutyryl-CoA epimerase: Sinme_0176; 3-hydroxyacyl-CoA dehydrogenase: Sinme_4193.
24) 3-Oxohexanoyl-CoA <=> Butanoyl-CoA + Acetyl-CoA. Acetyl-CoA + Butanoyl-CoA <=> CoA + 3-Oxohexanoyl-CoA (R01177, EC 2.3.1.9). Catalysed by acetyl-CoA C-acetyltransferase: Sinme_0177, Sinme_0593, Sinme_1596, Sinme_3259, Sinme_5985.
25) Butanoyl-CoA <=> Crotonoyl-CoA. Butanoyl-CoA + FAD <=> FADH2 + Crotonoyl-CoA (R01175, EC 1.3.8.7). Catalysed by acyl-CoA dehydrogenase: Sinme_2231.
26) Crotonoyl-CoA <=> (S)-3-Hydroxybutanoyl-CoA. (S)-3-Hydroxybutanoyl-CoA <=> Crotonoyl-CoA + H2O (R03026, EC 4.2.1.17). Catalysed by enoyl-CoA hydratase: Sinme_3697; 3-hydroxyacyl-CoA dehydrogenase / enoyl-CoA hydratase / 3-hydroxybutyryl-CoA epimerase: Sinme_0176.
27) (S)-3-Hydroxybutanoyl-CoA <=> Acetoacetyl-CoA. (S)-3-Hydroxybutanoyl-CoA + NAD+ <=> Acetoacetyl-CoA + NADH + H+ (R01975, EC 1.1.1.35). Catalysed by 3-hydroxyacyl-CoA dehydrogenase / enoyl-CoA hydratase / 3-hydroxybutyryl-CoA epimerase: Sinme_0176; 3-hydroxyacyl-CoA dehydrogenase: Sinme_4193.
28) Acetoacetyl-CoA <=> Acetyl-CoA. 2 Acetyl-CoA <=> CoA + Acetoacetyl-CoA (R00238, EC 2.3.1.9). Catalysed by acetyl-CoA C-acetyltransferase: Sinme_0177, Sinme_0593, Sinme_1596, Sinme_3259, Sinme_5985.

Further reactions
* Hexadecanoic acid => Palmitoyl-CoA. ATP + Hexadecanoic acid + CoA <=> AMP + Palmitoyl-CoA + Diphosphate (R01280, EC 6.2.1.3). Catalysed by long-chain-fatty-acid---CoA ligase: Sinme_0122, Sinme_4378.
* Hexadecanoyl-[acp] => 3-Oxostearoyl-[acp]. Hexadecanoyl-[acp] + Malonyl-[acyl-carrier protein] <=> 3-Oxostearoyl-[acp] + Acyl-carrier protein + CO2 (R07762, EC 2.3.1.179, 2.3.1.41). Catalysed by 3-oxoacyl-[acyl-carrier-protein] synthase I: Sinme_3574; 3-oxoacyl-[acyl-carrier-protein] synthase II: Sinme_0940, Sinme_1910, Sinme_1911.
* 3-Oxostearoyl-[acp] => (3R)-3-Hydroxyoctadecanoyl-[acyl-carrier protein]. 3-Oxostearoyl-[acp] + NADPH + H+ <=> (3R)-3-Hydroxyoctadecanoyl-[acyl-carrier protein] + NADP+ (R07763, EC 1.1.1.100). Catalysed by 3-oxoacyl-[acyl-carrier protein] reductase: Sinme_0938, Sinme_3066, Sinme_3693, Sinme_3728, Sinme_5275, Sinme_5859, Sinme_6332.
* (3R)-3-Hydroxyoctadecanoyl-[acyl-carrier protein] => (2E)-Octadecenoyl-[acp]. (3R)-3-Hydroxyoctadecanoyl-[acyl-carrier protein] <=> (2E)-Octadecenoyl-[acp] + H2O (R07764, EC 2.3.1.-, 4.2.1.-). Catalysed by 3-hydroxyacyl-[acyl-carrier-protein] dehydratase: Sinme_1307, Sinme_1912.
* (2E)-Octadecenoyl-[acp] => Octadecanoyl-[acyl-carrier protein]. (2E)-Octadecenoyl-[acp] + NADH + H+ <=> Octadecanoyl-[acyl-carrier protein] + NAD+ (R07765, EC 1.3.1.9). Catalysed by enoyl-[acyl-carrier protein] reductase I: Sinme_0605, Sinme_3573.

This pathway is Fatty acid metabolism - Sinorhizobium meliloti AK83.
KEGG pathway smk01212
Class: Pathway map

Modules complete in this genome
* beta-Oxidation, acyl-CoA synthesis (M00086)
* Fatty acid biosynthesis, initiation (M00082)
* Fatty acid biosynthesis, elongation (M00083)
